One subsystem of AGORA2 Acinetobacter baumannii ABNIH1, a genome-scale metabolic model of Acinetobacter baumannii ABNIH1, version 2.01: 8 reactions and 9 genes.

reaction | equation | compartment | EC | gene rule | PMID
acetyl-CoA C-acyltransferase (butanoyl-CoA) (r) | Acetyl-CoA + Butanoyl-CoA <-> 3-Oxohexanoyl-CoA + CoA | cytosol | 2.3.1.16 | (ABNIH1_RS32485 or ABNIH1_RS34890 or ABNIH1_RS20940 or ABNIH1_RS22285 or ABNIH1_RS20985) or (ABNIH1_RS20985 or ABNIH1_RS22285 or ABNIH1_RS32485 or ABNIH1_RS34890 or ABNIH1_RS25940 or ABNIH1_RS20940) | -
acetyl-CoA C-acyltransferase (hexanoyl-CoA) (r) | Acetyl-CoA + Hexanoyl-CoA (n-C6:0CoA) <-> 3-Oxooctanoyl-CoA + CoA | cytosol | 2.3.1.16 | ABNIH1_RS22285 or ABNIH1_RS20985 or ABNIH1_RS32485 or ABNIH1_RS34890 or ABNIH1_RS20940 | -
acetyl-CoA C-acyltransferase (octanoyl-CoA) (r) | Acetyl-CoA + Octanoyl-CoA (n-C8:0CoA) <-> 3-Oxodecanoyl-CoA + CoA | cytosol | 2.3.1.16 | ABNIH1_RS22285 or ABNIH1_RS20985 or ABNIH1_RS32485 or ABNIH1_RS34890 or ABNIH1_RS20940 | -
acetyl-CoA C-acyltransferase (decanoyl-CoA) (r) | Acetyl-CoA + Decanoyl-CoA (n-C10:0CoA) <-> 3-Oxododecanoyl-CoA + CoA | cytosol | 2.3.1.16 | ABNIH1_RS20985 or ABNIH1_RS22285 or ABNIH1_RS32485 or ABNIH1_RS34890 or ABNIH1_RS20940 | -
acetyl-CoA C-acyltransferase (dodecanoyl-CoA) (r) | Acetyl-CoA + Dodecanoyl-CoA (n-C12:0CoA) <-> 3-Oxotetradecanoyl-CoA + CoA | cytosol | 2.3.1.16 | ABNIH1_RS20985 or ABNIH1_RS22285 or ABNIH1_RS20940 or ABNIH1_RS34890 or ABNIH1_RS32485 | -
acetyl-CoA C-acyltransferase (tetradecanoyl-CoA) (r) | Acetyl-CoA + Tetradecanoyl-CoA (n-C14:0CoA) <-> 3-oxopalmitoyl-CoA(4-) + CoA | cytosol | 2.3.1.16 | ABNIH1_RS20985 or ABNIH1_RS22285 or ABNIH1_RS20940 or ABNIH1_RS34890 or ABNIH1_RS32485 | -
Acetyl Coenzyme A Acp Transacylase | acyl carrier protein + Acetyl-CoA <-> Acetyl-ACP + CoA | cytosol | 2.3.1.38 | ABNIH1_RS24980 and unknown gene | -
Malonyl Coenzyme A-Acp Transacylase | acyl carrier protein + Malonyl-CoA <-> CoA + Malonyl-[acyl-carrier protein] | cytosol | 2.3.1.85 | ABNIH1_RS30695 or ABNIH1_RS26315 | -

Genes: ABNIH1_RS32485, ABNIH1_RS34890, ABNIH1_RS20940, ABNIH1_RS22285, ABNIH1_RS20985, ABNIH1_RS25940, ABNIH1_RS24980, ABNIH1_RS30695, ABNIH1_RS26315

Subsystem: Fatty acid oxidation